One subsystem of Path2Models BMID000000140822, a genome-scale metabolic model of Pantoea ananatis LMG 5342: 5 reactions and 6 genes.
The model assigns no subsystems; reactions are grouped by the KEGG pathway of their KEGG reaction, so a group may be only a fragment of its pathway. Arrows are two-way because the pipeline did not curate directions.

- 15(S)-HPETE(1-) + 2 glutathione <-> glutathione disulfide(2-) + H2O + 15(S)-HETE(1-) in the intracellular. Glutathione: 15-HPETE oxidoreductase (EC 1.11.1.9), encoded by PANA5342_2512 or PANA5342_2607.
- 2 glutathione + 5(S)-HPTE <-> glutathione disulfide(2-) + H2O + 5-hydroxy-6E,8Z,11Z,14Z-icosatetraenoate in the intracellular. Glutathione: 5-HPETE oxidoreductase (EC 1.11.1.9), encoded by PANA5342_2512 or PANA5342_2607.
- arachidonate + 1-acylglycerophosphocholine <-> a 1,2-diacyl-sn-glycero-3-phosphocholine + H2O in the intracellular. Phosphatidylcholine 2-acylhydrolase (EC 3.1.1.4), encoded by PANA5342_4251.
- H(+) + an L-amino acid + leukotriene C4 <-> 5-L-glutamyl amino acid + leukotriene D4 in the intracellular. (5-Glutamyl)-peptide:amino-acid 5-glutamyltransferase (EC 2.3.2.2), encoded by PANA5342_0334 or PANA5342_3449.
- H2O + leukotriene D4 <-> leukotriene E4(1-) + glycine in the intracellular. R05055 (EC 2.3.2.-, 2.3.2.2, 3.4.13.19, 3.4.14.6), encoded by MetaCyc_GJWO_2386_MONOMER.

Subsystem: Arachidonic acid metabolism